Pathway: Nucleotide metabolism - Nocardioides renjunii
KEGG pathway nrn01232
Organism: Nocardioides renjunii (Prokaryotes > Bacteria > Actinomycetota > Nocardioides)
The steps and any description are KEGG's general ones. This genome's genes are matched to them by orthology.
Only part of this genome's gene assignments is listed here.
Class: Pathway map

Adenine ribonucleotide biosynthesis, IMP => ADP,ATP (module M00049, complete in this genome):
Step 1: IMP => N6-(1,2-Dicarboxyethyl)-AMP. Reaction R01135.
Step 2: N6-(1,2-Dicarboxyethyl)-AMP => AMP. N6-(1,2-Dicarboxyethyl)-AMP <=> Fumarate + AMP (R01083, EC 4.3.2.2). Catalysed by adenylosuccinate lyase: purB (SHK17_18725).
Step 3: AMP <=> ADP. Reaction R00127 or R00333.
Step 4: ADP <=> ATP. ATP + NDP <=> ADP + Nucleoside triphosphate (R00331, EC 2.7.4.6). Catalysed by nucleoside-diphosphate kinase: ndk (SHK17_14865).

Deoxyribonucleotide biosynthesis, ADP/GDP/CDP/UDP => dATP/dGTP/dCTP/dUTP (module M00053, partly present):
Step 1: ADP => dADP. Reaction R02017.
Step 2: dADP <=> dATP. ATP + dADP <=> ADP + dATP (R01137, EC 2.7.4.6). Catalysed by nucleoside-diphosphate kinase: ndk.
Step 3: New starting compound: GDP => dGDP. Reaction R02019.
Step 4: dGDP <=> dGTP. ATP + dGDP <=> ADP + dGTP (R01857, EC 2.7.4.6). Catalysed by nucleoside-diphosphate kinase: ndk.
Step 5: New starting compound: CDP => dCDP. Reaction R02024.
Step 6: dCDP <=> dCTP. ATP + dCDP <=> ADP + dCTP (R02326, EC 2.7.4.6). Catalysed by nucleoside-diphosphate kinase: ndk.
Step 7: New starting compound: UDP <=> dUDP. Reaction R02018.
Step 8: dUDP <=> dUTP. ATP + dUDP <=> ADP + dUTP (R02331, EC 2.7.4.6). Catalysed by nucleoside-diphosphate kinase: ndk.

Pyrimidine deoxyribonucleotide biosynthesis, UDP => dTTP (module M00938, partly present):
Step 1: UDP <=> dUDP. Reaction R02018.
Step 2: dUDP <=> dUTP. Reaction R02331 (ndk), as in step 8 of module M00053.
Step 3: dUTP => dUMP. dUTP + H2O <=> dUMP + Diphosphate (R02100, EC 3.6.1.23). Catalysed by dUTP diphosphatase: dut (SHK17_09500).
Step 4: dUMP => dTMP. Reaction R02101 or R06613.
Step 5: dTMP => dTDP. ATP + dTMP <=> ADP + dTDP (R02094, EC 2.7.4.9). Catalysed by dTMP kinase: tmk (SHK17_01715).
Step 6: dTDP <=> dTTP. ATP + dTDP <=> ADP + dTTP (R02093, EC 2.7.4.6). Catalysed by nucleoside-diphosphate kinase: ndk.

Pyrimidine ribonucleotide biosynthesis, UMP => UDP/UTP,CDP/CTP (module M00052, partly present):
Step 1: UMP <=> UDP. ATP + UMP <=> ADP + UDP (R00158, EC 2.7.4.22). Catalysed by uridylate kinase: pyrH (SHK17_13880).
Step 2: UDP <=> UTP. ATP + UDP <=> ADP + UTP (R00156, EC 2.7.4.6). Catalysed by nucleoside-diphosphate kinase: ndk.
Step 3: UTP => CTP. Reaction R00571 or R00573.
Step 4: CTP <=> CDP. ATP + CDP <=> ADP + CTP (R00570, EC 2.7.4.6). Catalysed by nucleoside-diphosphate kinase: ndk.

Guanine ribonucleotide biosynthesis, IMP => GDP,GTP (module M00050, partly present):
Step 1: IMP => Xanthosine 5'-phosphate. Reaction R01130.
Step 2: Xanthosine 5'-phosphate => GMP. Reaction R01230 or R01231.
Step 3: GMP <=> GDP. ATP + GMP <=> ADP + GDP (R00332, EC 2.7.4.8). Catalysed by guanylate kinase: gmk (SHK17_09725).
Step 4: GDP <=> GTP. ATP + GDP <=> ADP + GTP (R00330, EC 2.7.4.6). Catalysed by nucleoside-diphosphate kinase: ndk.

Further reactions:
- Adenosine => Inosine. Adenosine + H2O <=> Inosine + Ammonia (R01560, EC 3.5.4.4). Catalysed by adenosine deaminase: SHK17_03135.
- Inosine <=> Hypoxanthine. Inosine + Orthophosphate <=> Hypoxanthine + alpha-D-Ribose 1-phosphate (R01863, EC 2.4.2.1). Catalysed by purine-nucleoside phosphorylase: deoD (SHK17_05895).
- Hypoxanthine => Xanthine. Hypoxanthine + NAD+ + H2O <=> Xanthine + NADH + H+ (R01768, EC 1.17.1.4). Catalysed by xanthine dehydrogenase YagS FAD-binding subunit: SHK17_08265.
- Guanosine <=> Guanine. Guanosine + Orthophosphate <=> Guanine + alpha-D-Ribose 1-phosphate (R02147, EC 2.4.2.1). Catalysed by purine-nucleoside phosphorylase: deoD.
- Hypoxanthine => IMP. IMP + Diphosphate <=> Hypoxanthine + 5-Phospho-alpha-D-ribose 1-diphosphate (R01132, EC 2.4.2.8). Catalysed by hypoxanthine phosphoribosyltransferase: hpt (SHK17_02355).
- Deoxyguanosine <=> Guanine. Deoxyguanosine + Orthophosphate <=> Guanine + 2-Deoxy-D-ribose 1-phosphate (R01969, EC 2.4.2.1). Catalysed by purine-nucleoside phosphorylase: deoD.
- Guanine => GMP. GMP + Diphosphate <=> Guanine + 5-Phospho-alpha-D-ribose 1-diphosphate (R01229, EC 2.4.2.8). Catalysed by hypoxanthine phosphoribosyltransferase: hpt.
- dGMP <=> dGDP. ATP + dGMP <=> ADP + dGDP (R02090, EC 2.7.4.8). Catalysed by guanylate kinase: gmk.
- Uracil => UMP. UMP + Diphosphate <=> Uracil + 5-Phospho-alpha-D-ribose 1-diphosphate (R00966, EC 2.4.2.9). Catalysed by uracil phosphoribosyltransferase: upp (SHK17_00820); pyrimidine operon attenuation protein / uracil phosphoribosyltransferase: pyrR (SHK17_09645).
- CMP <=> CDP. ATP + CMP <=> ADP + CDP (R00512, EC 2.7.4.25). Catalysed by CMP/dCMP kinase: cmk (SHK17_11225).
- dUMP => dUDP. ATP + dUMP <=> ADP + dUDP (R02098, EC 2.7.4.9). Catalysed by dTMP kinase: tmk.
- dCMP <=> dCDP. ATP + dCMP <=> ADP + dCDP (R01665, EC 2.7.4.25). Catalysed by CMP/dCMP kinase: cmk.
- dCTP => dUTP. dCTP + H2O <=> dUTP + Ammonia (R02325, EC 3.5.4.13). Catalysed by dCTP deaminase: dcd (SHK17_19550).
- Adenosine <=> AMP. ATP + Adenosine <=> ADP + AMP (R00185, EC 2.7.1.20). Catalysed by adenosine kinase: SHK17_13520.
- Adenosine <=> Adenine. Adenosine + Orthophosphate <=> Adenine + alpha-D-Ribose 1-phosphate (R01561, EC 2.4.2.1). Catalysed by purine-nucleoside phosphorylase: deoD.
- Xanthine => Xanthosine 5'-phosphate. Xanthosine 5'-phosphate + Diphosphate <=> Xanthine + 5-Phospho-alpha-D-ribose 1-diphosphate (R02142, EC 2.4.2.8). Catalysed by hypoxanthine phosphoribosyltransferase: hpt.
- Xanthosine <=> Xanthine. Xanthosine + Orthophosphate <=> Xanthine + alpha-D-Ribose 1-phosphate (R02297, EC 2.4.2.1). Catalysed by purine-nucleoside phosphorylase: deoD.
- XTP => Xanthosine 5'-phosphate. XTP + H2O <=> Xanthosine 5'-phosphate + Diphosphate (R02720, EC 3.6.1.66). Catalysed by XTP/dITP diphosphohydrolase: rdgB (SHK17_15245).
- dIDP <=> dITP. ATP + dIDP <=> ADP + dITP (R03530, EC 2.7.4.6). Catalysed by nucleoside-diphosphate kinase: ndk.
- dITP => 2'-Deoxyinosine 5'-phosphate. dITP + H2O <=> 2'-Deoxyinosine 5'-phosphate + Diphosphate (R03531, EC 3.6.1.66). Catalysed by XTP/dITP diphosphohydrolase: rdgB.
- Deoxyinosine <=> Hypoxanthine. Deoxyinosine + Orthophosphate <=> Hypoxanthine + 2-Deoxy-D-ribose 1-phosphate (R02748, EC 2.4.2.1). Catalysed by purine-nucleoside phosphorylase: deoD.
- IDP <=> ITP. ATP + IDP <=> ADP + ITP (R00722, EC 2.7.4.6). Catalysed by nucleoside-diphosphate kinase: ndk.
- Deoxyadenosine => Deoxyinosine. Deoxyadenosine + H2O <=> Deoxyinosine + Ammonia (R02556, EC 3.5.4.4). Catalysed by adenosine deaminase: SHK17_03135.
- Deoxyadenosine <=> Adenine. Deoxyadenosine + Orthophosphate <=> Adenine + 2-Deoxy-D-ribose 1-phosphate (R02557, EC 2.4.2.1). Catalysed by purine-nucleoside phosphorylase: deoD.

Modules complete in this genome:
- Adenine ribonucleotide biosynthesis, IMP => ADP,ATP (M00049)
